Glutathione metabolism in Solanum lycopersicum
Subsystem of Solanum_lycopersicum_SEED_model (dengxiao01/model_contorl), a genome-scale metabolic model of Solanum lycopersicum. It holds 7 reactions and 4 genes.
The model file names no subsystems; reactions are grouped by the subsystem or pathway that their identifiers have in BiGG, VMH, KEGG or MetaCyc, so a group may be only a fragment of its pathway.

1. glutathione:NADP+ oxidoreductase (rxn00086_c0), EC 1.6.4.2, 1.8.1.7
   NADP + 2 GSH ⇌ NADPH + H+ + Oxidized glutathione  (cytosol_0)
   Genes: Solyc09g065900.2.1

2. glutathione:NADP+ oxidoreductase (rxn00086_d0), EC 1.6.4.2, 1.8.1.7
   NADP + 2 GSH ⇌ NADPH + H+ + Oxidized glutathione  (stroma_0)
   Genes: Solyc09g065900.2.1

3. glutathione:NADP+ oxidoreductase (rxn00086_m0), EC 1.6.4.2, 1.8.1.7
   NADP + 2 GSH ⇌ NADPH + H+ + Oxidized glutathione  (mitochondria_0)
   Genes: Solyc09g065900.2.1

4. Isocitrate NADP plus oxidoreductase decarboxylating (rxn15022_c0), EC 1.1.1.42
   NADP + D-threo-Isocitric acid → NADPH + CO2 + 2-Oxoglutarate  (cytosol_0)
   Genes: Solyc02g086610.2.1 or Solyc01g005560.2.1 or Solyc11g011930.1.1

5. Isocitrate NADP plus oxidoreductase decarboxylating d0 (rxn15022_d0), EC 1.1.1.42
   NADP + D-threo-Isocitric acid → NADPH + CO2 + 2-Oxoglutarate  (stroma_0)
   Genes: Solyc02g086610.2.1 or Solyc01g005560.2.1 or Solyc11g011930.1.1

6. Isocitrate NADP plus oxidoreductase decarboxylating m0 (rxn15022_m0), EC 1.1.1.42
   NADP + D-threo-Isocitric acid → NADPH + CO2 + 2-Oxoglutarate  (mitochondria_0)
   Genes: Solyc02g086610.2.1 or Solyc01g005560.2.1 or Solyc11g011930.1.1

7. Isocitrate NADP plus oxidoreductase decarboxylating x0 (rxn15022_x0), EC 1.1.1.42
   NADP + D-threo-Isocitric acid → NADPH + CO2 + 2-Oxoglutarate  (peroxisome_0)
   Genes: Solyc02g086610.2.1 or Solyc01g005560.2.1 or Solyc11g011930.1.1